One subsystem of AGORA2 Staphylococcus aureus subsp aureus 21283, a genome-scale metabolic model of Staphylococcus aureus subsp aureus 21283, version 2.01: 8 reactions and 5 genes.

1. 6-phospho-beta-galactosidase, EC 3.2.1.85
   H2O + Lactose 6-phosphate <=> 6-Phospho-D-galactose + D-glucose  (cytosol)

2. galactose-6-phosphate isomerase, EC 5.3.1.26
   6-Phospho-D-galactose <=> D-Tagatose 6-phosphate  (cytosol)

3. Galactitol-1-phosphate dehydrogenase, EC 1.1.1.251
   Galactitol 1-phosphate + NAD+ <=> H+ + NADH + D-Tagatose 6-phosphate  (cytosol)
   Genes: SA21283_RS14585

4. Galactokinase, EC 2.7.1.6
   ATP + D-Galactose => ADP + D-galactopyranose 1-phosphate + H+  (cytosol)

5. UDPglucose-Hexose-1-Phosphate Uridylyltransferase, EC 2.7.7.12
   D-galactopyranose 1-phosphate + UDPglucose <=> D-Glucose 1-phosphate + UDP-D-galactose(2-)  (cytosol)

6. UTP-Glucose-1-Phosphate Uridylyltransferase, EC 2.7.7.9
   D-Glucose 1-phosphate + H+ + UTP <=> Diphosphate + UDPglucose  (cytosol)
   Genes: SA21283_RS09470

7. UDPglucose 4-Epimerase, EC 5.1.3.2
   UDPglucose <=> UDP-D-galactose(2-)  (cytosol)
   Genes: SA21283_RS10335 or SA21283_RS15000

8. Tagatose-bisphosphate aldolase, EC 4.1.2.40
   D-Tagatose 1,6-biphosphate <=> Dihydroxyacetone phosphate + Glyceraldehyde 3-phosphate  (cytosol)
   Genes: SA21283_RS17240

Subsystem: Galactose metabolism